Terpenoid backbone biosynthesis in Arcobacter butzleri ED-1
Subsystem of Path2Models BMID000000141437, a genome-scale metabolic model of Arcobacter butzleri ED-1. It holds 15 reactions and 10 genes.
The model assigns no subsystems; reactions are grouped by the KEGG pathway of their KEGG reaction, so a group may be only a fragment of its pathway. Arrows are two-way because the pipeline did not curate directions.

reaction | equation | compartment | EC | gene rule | PMID
MNXR1819_i: 1-Deoxy-D-xylulose-5-phosphate pyruvate-lyase (carboxylating) | H(+) + pyruvate + D-glyceraldehyde 3-phosphate <=> CO(2) + 1-deoxy-D-xylulose 5-phosphate(2-) | intracellular | 2.2.1.7 | ABED_1934 | -
MNXR1818_i: 1-Deoxy-D-xylulose-5-phosphate isomeroreductase | H(+) + NADPH + 1-deoxy-D-xylulose 5-phosphate(2-) <=> 2-C-methyl-D-erythritol 4-phosphate(2-) + NADP(+) | intracellular | 1.1.1.267 | ABED_0152 | -
MNXR3483_i: CTP: 2-C-Methyl-D-erythritol 4-phosphate cytidylyltransferase | H(+) + diphosphate(3-) + 4-CDP-2-C-methyl-D-erythritol(2-) <=> H(+) + 2-C-methyl-D-erythritol 4-phosphate(2-) + CTP(3-) | intracellular | 2.7.7.60 | ABED_0118 | -
MNXR57608_i: dimethyallyl diphosphate:NADP+ oxidoreductase | Dimethylallyl diphosphate + H2O + NADP(+) <=> H(+) + NADPH + 1-hydroxy-2-methyl-2-(E)-butenyl 4-diphosphate | intracellular | 1.17.1.2 | ABED_1857 | -
MNXR57061_i: (E)-4-hydroxy-3-methylbut-2-en-1-yl-diphosphate:oxidized ferredoxin oxidoreductase (hydrating) | H(+) + 2-C-methyl-D-erythritol 2,4-cyclic diphosphate(2-) + 2 reduced ferredoxin <=> 2 oxidized ferredoxin + H2O + 1-hydroxy-2-methyl-2-(E)-butenyl 4-diphosphate | intracellular | 1.17.7.1 | ABED_0613 | -
MNXR55241_i: R08210 | Dimethylallyl diphosphate + H2O + NAD(+) <=> H(+) + NADH(2-) + 1-hydroxy-2-methyl-2-(E)-butenyl 4-diphosphate | intracellular | 1.17.1.2 | ABED_1857 | -
MNXR57060_i: isopentenyl-diphosphate:NAD(P)+ oxidoreductase | H2O + NADP(+) + Isopentenyl diphosphate <=> H(+) + NADPH + 1-hydroxy-2-methyl-2-(E)-butenyl 4-diphosphate | intracellular | 1.17.1.2 | ABED_1857 | -
MNXR55660_i: isopentenyl-diphosphate:NAD+ oxidoreductase | H2O + NAD(+) + Isopentenyl diphosphate <=> H(+) + NADH(2-) + 1-hydroxy-2-methyl-2-(E)-butenyl 4-diphosphate | intracellular | 1.17.1.2 | ABED_1857 | -
MNXR1102_i: ATP:4-(Cytidine 5'-diphospho)-2-C-methyl-D-erythritol 2-phosphotransferase | H(+) + 4-CDP-2-C-methyl-D-erythritol 2-phosphate + ADP <=> 4-CDP-2-C-methyl-D-erythritol(2-) + ATP | intracellular | 2.7.1.148 | ABED_1889 | -
MNXR3474_i: 2-Phospho-4-(cytidine 5'-diphospho)-2-C-methyl-D-erythritol CMP-lyase (cyclizing) | 4-CDP-2-C-methyl-D-erythritol 2-phosphate <=> 2-C-methyl-D-erythritol 2,4-cyclic diphosphate(2-) + CMP | intracellular | 4.6.1.12 | ABED_0118 | -
MNXR55238_i: GPPSYN-RXN | Dimethylallyl diphosphate + Isopentenyl diphosphate <=> Geranyl diphosphate + diphosphate(3-) | intracellular | 2.5.1.1, 2.5.1.10, 2.5.1.29 | ABED_0405 | -
MNXR55607_i: Geranyl-diphosphate:isopentenyl-diphosphate geranyltrans-transferase | Geranyl diphosphate + Isopentenyl diphosphate <=> diphosphate(3-) + Farnesyl diphosphate | intracellular | 2.5.1.1, 2.5.1.10, 2.5.1.29 | ABED_0405 | -
MNXR55990_i: (2E,6E)-farnesyl-diphosphate:isopentenyl-diphosphate cistransferase (adding 8 isopentenyl units) | Farnesyl diphosphate + 8 Isopentenyl diphosphate <=> 8 diphosphate(3-) + Undecaprenyl diphosphate | intracellular | 2.5.1.31 | ABED_1997 | -
MNXR55805_i: (2E,6E)-farnesyl-diphosphate:isopentenyl-diphosphate farnesyltranstransferase (adding 5 isopentenyl units) | Farnesyl diphosphate + 5 Isopentenyl diphosphate <=> 5 diphosphate(3-) + all-trans-Octaprenyl diphosphate | intracellular | 2.5.1.90 | ABED_0361 | -
MNXR61243_i: CAAX protease | H2O + S-Farnesyl protein <=> a peptide + Protein C-terminal S-farnesyl-L-cysteine | intracellular | 3.4.22.-, 3.4.24.84 | ABED_0505 | -